168 (SBRG/bigg_models): Glycerophospholipid Metabolism (part 1 of 2)
Organism: an organism or community that the file does not name
246 reactions and 24 genes.

reaction | equation | compartment | EC | gene rule | PMID
Acyl-(acyl carrier protein):phosphate acyltransferase (C12:0) | H+ + Dodecanoyl-ACP (n-C12:0ACP) + Phosphate -> acyl carrier protein + Dodecanoly-phosphate (n-C12:0) | cytosol | - | UTI89_C1220 and UTI89_C1215 | -
Acyl-phosphate:glycerol-3-phosphate acyltransferase (C12:0) | Glycerol 3-phosphate + Dodecanoly-phosphate (n-C12:0) -> 1-dodecanoyl-sn-glycerol 3-phosphate + H+ + Phosphate | cytosol | - | UTI89_C3495 | -
1-tetradecanoyl-sn-glycerol 3-phosphate O-acyltransferase (n-C12:0) | Dodecanoyl-ACP (n-C12:0ACP) + 1-dodecanoyl-sn-glycerol 3-phosphate -> 1,2-didodecanoyl-sn-glycerol 3-phosphate + acyl carrier protein | cytosol | 2.3.1.51 | UTI89_C3444 | -
CDP-diacylglycerol synthetase (n-C12:0) | H+ + CTP + 1,2-didodecanoyl-sn-glycerol 3-phosphate -> CDP-1,2-didodecanoylglycerol + Diphosphate | cytosol | 2.7.7.41 | UTI89_C0190 | -
CDP-Diacylglycerol pyrophostatase (n-C12:0) | CDP-1,2-didodecanoylglycerol + H2O -> 1,2-didodecanoyl-sn-glycerol 3-phosphate + 2 H+ + CMP | cytosol | 3.6.1.26 | UTI89_C4502 | -
Phosphatidate phosphatase (n-C12:0) | H2O + 1,2-didodecanoyl-sn-glycerol 3-phosphate -> Phosphate + 1,2-Diacyl-sn-glycerol (didodecanoyl, n-C12:0) | cytosol | - | UTI89_C1549 | -
Diacylglycerol kinase (n-C12:0) | 1,2-Diacyl-sn-glycerol (didodecanoyl, n-C12:0) + ATP -> ADP + H+ + 1,2-didodecanoyl-sn-glycerol 3-phosphate | cytosol | - | UTI89_C4612 | -
Phosphatidylglycerol synthase (n-C12:0) | CDP-1,2-didodecanoylglycerol + Glycerol 3-phosphate -> H+ + Phosphatidylglycerophosphate (didodecanoyl, n-C12:0) + CMP | cytosol | 2.7.8.5 | UTI89_C2113 | -
Phosphatidylglycerol phosphate phosphatase (n-C14:0) | Phosphatidylglycerophosphate (didodecanoyl, n-C12:0) + H2O -> Phosphatidylglycerol (didodecanoyl, n-C12:0) + Phosphate | cytosol | 3.1.3.27 | UTI89_C1549 or UTI89_C0441 | -
Lysophospholipase L2 (acyltransferase, 2-acyl-glycerophosphoethanolamine, n-C12:0) | 2-Acyl-sn-glycero-3-phosphoethanolamine (n-C12:0) + Phosphatidylglycerol (didodecanoyl, n-C12:0) -> sn-Glycero-3-phosphoethanolamine + acyl phosphatidylglycerol (n-C12:0) | cytosol | - | UTI89_C4389 | -
Glycerophosphodiester phosphodiesterase (Glycerophosphoethanolamine) | sn-Glycero-3-phosphoethanolamine + H2O -> Glycerol 3-phosphate + H+ + Ethanolamine | cytosol | 3.1.4.2, 3.1.4.46 | UTI89_C3956 | -
Acyl-phosphate:glycerol-3-phosphate acyltransferase (C14:0) | Tetradecanoyl-phosphate (n-C14:0) + Glycerol 3-phosphate -> H+ + 1-tetradecanoyl-sn-glycerol 3-phosphate + Phosphate | cytosol | - | UTI89_C3495 | -
1-tetradecanoyl-sn-glycerol 3-phosphate O-acyltransferase (n-C14:0) | Myristoyl-ACP (n-C14:0ACP) + 1-tetradecanoyl-sn-glycerol 3-phosphate -> acyl carrier protein + 1,2-ditetradecanoyl-sn-glycerol 3-phosphate | cytosol | 2.3.1.51 | UTI89_C3444 | -
CDP-diacylglycerol synthetase (n-C14:0) | H+ + 1,2-ditetradecanoyl-sn-glycerol 3-phosphate + CTP -> CDP-1,2-ditetradecanoylglycerol + Diphosphate | cytosol | 2.7.7.41 | UTI89_C0190 | -
CDP-Diacylglycerol pyrophostatase (n-C14:0) | CDP-1,2-ditetradecanoylglycerol + H2O -> 2 H+ + CMP + 1,2-ditetradecanoyl-sn-glycerol 3-phosphate | cytosol | 3.6.1.26 | UTI89_C4502 | -
Phosphatidate phosphatase (n-C14:0) | 1,2-ditetradecanoyl-sn-glycerol 3-phosphate + H2O -> Phosphate + 1,2-Diacyl-sn-glycerol (ditetradecanoyl, n-C14:0) | cytosol | - | UTI89_C1549 | -
Diacylglycerol kinase (n-C14:0) | 1,2-Diacyl-sn-glycerol (ditetradecanoyl, n-C14:0) + ATP -> 1,2-ditetradecanoyl-sn-glycerol 3-phosphate + H+ + ADP | cytosol | - | UTI89_C4612 | -
Phosphatidylglycerol synthase (n-C14:0) | CDP-1,2-ditetradecanoylglycerol + Glycerol 3-phosphate -> Phosphatidylglycerophosphate (ditetradecanoyl, n-C14:0) + H+ + CMP | cytosol | - | UTI89_C2113 | -
Phosphatidylglycerol phosphate phosphatase (n-C14:0) | Phosphatidylglycerophosphate (ditetradecanoyl, n-C14:0) + H2O -> Phosphatidylglycerol (ditetradecanoyl, n-C14:0) + Phosphate | cytosol | - | UTI89_C1549 or UTI89_C0441 | -
Lysophospholipase L2 (acyltransferase, 2-acyl-glycerophosphoethanolamine, n-C14:0) | Phosphatidylglycerol (ditetradecanoyl, n-C14:0) + 2-Acyl-sn-glycero-3-phosphoethanolamine (n-C14:0) -> acyl phosphatidylglycerol (n-C14:0) + sn-Glycero-3-phosphoethanolamine | cytosol | - | UTI89_C4389 | -
Lysophospholipase L2 (acyltransferase, 2-acyl-glycerophosphoglycerol, n-C14:0) | Phosphatidylglycerol (ditetradecanoyl, n-C14:0) + 2-Acyl-sn-glycero-3-phosphoglycerol (n-C14:0) -> Glycerophosphoglycerol + acyl phosphatidylglycerol (n-C14:0) | cytosol | - | UTI89_C4389 | -
Glycerophosphodiester phosphodiesterase (Glycerophosphoglycerol) | Glycerophosphoglycerol + H2O -> H+ + Glycerol + Glycerol 3-phosphate | cytosol | 3.1.4.46 | UTI89_C3956 | -
Acyl-phosphate:glycerol-3-phosphate acyltransferase (C14:1) | Glycerol 3-phosphate + Tetradecanoyl-phosphate (n-C14:1) -> 1-tetradec-7-enoyl-sn-glycerol 3-phosphate + H+ + Phosphate | cytosol | - | UTI89_C3495 | -
1-tetradec-7-enoyl-sn-glycerol 3-phosphate O-acyltransferase (n-C14:1) | cis-tetradec-7-enoyl-[acyl-carrier protein] (n-C14:1) + 1-tetradec-7-enoyl-sn-glycerol 3-phosphate -> 1,2-ditetradec-7-enoyl-sn-glycerol 3-phosphate + acyl carrier protein | cytosol | 2.3.1.51 | UTI89_C3444 | -
CDP-diacylglycerol synthetase (n-C14:1) | H+ + 1,2-ditetradec-7-enoyl-sn-glycerol 3-phosphate + CTP -> CDP-1,2-ditetradec-7-enoylglycerol + Diphosphate | cytosol | 2.7.7.41 | UTI89_C0190 | -
CDP-Diacylglycerol pyrophostatase (n-C14:1) | CDP-1,2-ditetradec-7-enoylglycerol + H2O -> 2 H+ + 1,2-ditetradec-7-enoyl-sn-glycerol 3-phosphate + CMP | cytosol | 3.6.1.26 | UTI89_C4502 | -
Phosphatidate phosphatase (n-C14:1) | H2O + 1,2-ditetradec-7-enoyl-sn-glycerol 3-phosphate -> 1,2-Diacyl-sn-glycerol (ditetradec-7-enoyl, n-C14:1) + Phosphate | cytosol | - | UTI89_C1549 | -
Diacylglycerol kinase (n-C14:1) | 1,2-Diacyl-sn-glycerol (ditetradec-7-enoyl, n-C14:1) + ATP -> H+ + 1,2-ditetradec-7-enoyl-sn-glycerol 3-phosphate + ADP | cytosol | - | UTI89_C4612 | -
Phosphatidylglycerol synthase (n-C14:1) | Glycerol 3-phosphate + CDP-1,2-ditetradec-7-enoylglycerol -> Phosphatidylglycerophosphate (ditetradec-7-enoyl, n-C14:1) + H+ + CMP | cytosol | - | UTI89_C2113 | -
Phosphatidylglycerol phosphate phosphatase (n-C14:1) | H2O + Phosphatidylglycerophosphate (ditetradec-7-enoyl, n-C14:1) -> Phosphatidylglycerol (ditetradec-7-enoyl, n-C14:1) + Phosphate | cytosol | - | UTI89_C1549 or UTI89_C0441 | -
Lysophospholipase L2 (acyltransferase, 2-acyl-glycerophosphoethanolamine, n-C14:1) | 2-Acyl-sn-glycero-3-phosphoethanolamine (n-C14:1) + Phosphatidylglycerol (ditetradec-7-enoyl, n-C14:1) -> sn-Glycero-3-phosphoethanolamine + acyl phosphatidylglycerol (n-C14:1) | cytosol | - | UTI89_C4389 | -
Lysophospholipase L2 (acyltransferase, 2-acyl-glycerophosphoglycerol, n-C14:1) | Phosphatidylglycerol (ditetradec-7-enoyl, n-C14:1) + 2-Acyl-sn-glycero-3-phosphoglycerol (n-C14:1) -> acyl phosphatidylglycerol (n-C14:1) + Glycerophosphoglycerol | cytosol | - | UTI89_C4389 | -
Phosphatidylserine syntase (n-C14:1) | L-Serine + CDP-1,2-ditetradec-7-enoylglycerol -> H+ + phosphatidylserine (ditetradec-7-enoyl, n-C14:1) + CMP | cytosol | - | UTI89_C2908 | -
Phosphatidylserine decarboxylase (n-C14:1) | phosphatidylserine (ditetradec-7-enoyl, n-C14:1) + H+ -> phosphatidylethanolamine (ditetradec-7-enoyl, n-C14:1) + CO2 | cytosol | - | UTI89_C4760 | -
Acyl-phosphate:glycerol-3-phosphate acyltransferase (C16:0) | Hexadecanoyl-phosphate (n-C16:0) + Glycerol 3-phosphate -> H+ + 1-hexadecanoyl-sn-glycerol 3-phosphate + Phosphate | cytosol | - | UTI89_C3495 | -
1-hexadecanoyl-sn-glycerol 3-phosphate O-acyltransferase (n-C16:0) | 1-hexadecanoyl-sn-glycerol 3-phosphate + Palmitoyl-ACP (n-C16:0ACP) -> 1,2-dihexadecanoyl-sn-glycerol 3-phosphate + acyl carrier protein | cytosol | 2.3.1.51 | UTI89_C3444 | -
CDP-diacylglycerol synthetase (n-C16:0) | H+ + CTP + 1,2-dihexadecanoyl-sn-glycerol 3-phosphate -> CDP-1,2-dihexadecanoylglycerol + Diphosphate | cytosol | 2.7.7.41 | UTI89_C0190 | -
CDP-Diacylglycerol pyrophostatase (n-C16:0) | CDP-1,2-dihexadecanoylglycerol + H2O -> 2 H+ + CMP + 1,2-dihexadecanoyl-sn-glycerol 3-phosphate | cytosol | 3.6.1.26 | UTI89_C4502 | -
Phosphatidate phosphatase (n-C16:0) | H2O + 1,2-dihexadecanoyl-sn-glycerol 3-phosphate -> 1,2-Diacyl-sn-glycerol (dihexadecanoyl, n-C16:0) + Phosphate | cytosol | 3.1.3.4 | UTI89_C1549 | -
Diacylglycerol kinase (n-C16:0) | 1,2-Diacyl-sn-glycerol (dihexadecanoyl, n-C16:0) + ATP -> 1,2-dihexadecanoyl-sn-glycerol 3-phosphate + H+ + ADP | cytosol | 2.7.1.107 | UTI89_C4612 | -
Phosphatidylglycerol synthase (n-C16:0) | Glycerol 3-phosphate + CDP-1,2-dihexadecanoylglycerol -> H+ + CMP + Phosphatidylglycerophosphate (dihexadecanoyl, n-C16:0) | cytosol | 2.7.8.5 | UTI89_C2113 | -
Phosphatidylglycerol phosphate phosphatase (n-C16:0) | H2O + Phosphatidylglycerophosphate (dihexadecanoyl, n-C16:0) -> Phosphate + Phosphatidylglycerol (dihexadecanoyl, n-C16:0) | cytosol | 3.1.3.27 | UTI89_C0441 or UTI89_C1549 | -
Lysophospholipase L2 (acyltransferase, 2-acyl-glycerophosphoethanolamine, n-C16:0) | 2-Acyl-sn-glycero-3-phosphoethanolamine (n-C16:0) + Phosphatidylglycerol (dihexadecanoyl, n-C16:0) -> sn-Glycero-3-phosphoethanolamine + acyl phosphatidylglycerol (n-C16:0) | cytosol | - | UTI89_C4389 | -
Lysophospholipase L2 (acyltransferase, 2-acyl-glycerophosphoglycerol, n-C16:0) | Phosphatidylglycerol (dihexadecanoyl, n-C16:0) + 2-Acyl-sn-glycero-3-phosphoglycerol (n-C16:0) -> Glycerophosphoglycerol + acyl phosphatidylglycerol (n-C16:0) | cytosol | - | UTI89_C4389 | -
Phosphatidylserine syntase (n-C16:0) | CDP-1,2-dihexadecanoylglycerol + L-Serine -> phosphatidylserine (dihexadecanoyl, n-C16:0) + H+ + CMP | cytosol | 2.7.8.8 | UTI89_C2908 | -
Phosphatidylserine decarboxylase (n-C16:0) | H+ + phosphatidylserine (dihexadecanoyl, n-C16:0) -> phosphatidylethanolamine (dihexadecanoyl, n-C16:0) + CO2 | cytosol | 4.1.1.65 | UTI89_C4760 | -
Acyl-phosphate:glycerol-3-phosphate acyltransferase (C16:1) | Glycerol 3-phosphate + Hexadecanoyl-phosphate (n-C16:1) -> 1-hexadec-9-enoyl-sn-glycerol 3-phosphate + H+ + Phosphate | cytosol | - | UTI89_C3495 | -
1-hexadec-7-enoyl-sn-glycerol 3-phosphate O-acyltransferase (n-C16:1) | cis-hexadec-9-enoyl-[acyl-carrier protein] (n-C16:1) + 1-hexadec-9-enoyl-sn-glycerol 3-phosphate -> acyl carrier protein + 1,2-dihexadec-9-enoyl-sn-glycerol 3-phosphate | cytosol | 2.3.1.51 | UTI89_C3444 | -
CDP-diacylglycerol synthetase (n-C16:1) | 1,2-dihexadec-9-enoyl-sn-glycerol 3-phosphate + H+ + CTP -> CDP-1,2-dihexadec-9-enoylglycerol + Diphosphate | cytosol | 2.7.7.41 | UTI89_C0190 | -
CDP-Diacylglycerol pyrophostatase (n-C16:1) | H2O + CDP-1,2-dihexadec-9-enoylglycerol -> CMP + 2 H+ + 1,2-dihexadec-9-enoyl-sn-glycerol 3-phosphate | cytosol | 3.6.1.26 | UTI89_C4502 | -
Phosphatidate phosphatase (n-C16:1) | H2O + 1,2-dihexadec-9-enoyl-sn-glycerol 3-phosphate -> Phosphate + 1,2-Diacyl-sn-glycerol (dihexadec-9-enoyl, n-C16:1) | cytosol | - | UTI89_C1549 | -
Diacylglycerol kinase (n-C16:1) | 1,2-Diacyl-sn-glycerol (dihexadec-9-enoyl, n-C16:1) + ATP -> H+ + 1,2-dihexadec-9-enoyl-sn-glycerol 3-phosphate + ADP | cytosol | - | UTI89_C4612 | -
Phosphatidylglycerol synthase (n-C16:1) | Glycerol 3-phosphate + CDP-1,2-dihexadec-9-enoylglycerol -> H+ + Phosphatidylglycerophosphate (dihexadec-9-enoyl, n-C16:1) + CMP | cytosol | 2.7.8.5 | UTI89_C2113 | -
Phosphatidylglycerol phosphate phosphatase (n-C16:1) | H2O + Phosphatidylglycerophosphate (dihexadec-9-enoyl, n-C16:1) -> Phosphatidylglycerol (dihexadec-9-enoyl, n-C16:1) + Phosphate | cytosol | 3.1.3.27 | UTI89_C1549 or UTI89_C0441 | -
Cyclopropane fatty acid synthase (Phosphatidylglycerol, n-C16:0) | Phosphatidylglycerol (dihexadec-9-enoyl, n-C16:1) + 2 S-Adenosyl-L-methionine -> 2 S-Adenosyl-L-homocysteine + 2 H+ + cyclopropane phosphatidylglycerol (dihexadec-9,10-cyclo-anoyl, n-C16:0 cyclo) | cytosol | 2.1.1.79 | UTI89_C1852 | -
Lysophospholipase L2 (acyltransferase, 2-acyl-glycerophosphoethanolamine, n-C16:1) | 2-Acyl-sn-glycero-3-phosphoethanolamine (n-C16:1) + Phosphatidylglycerol (dihexadec-9-enoyl, n-C16:1) -> sn-Glycero-3-phosphoethanolamine + acyl phosphatidylglycerol (n-C16:1) | cytosol | - | UTI89_C4389 | -
Lysophospholipase L2 (acyltransferase, 2-acyl-glycerophosphoglycerol, n-C16:1) | Phosphatidylglycerol (dihexadec-9-enoyl, n-C16:1) + 2-Acyl-sn-glycero-3-phosphoglycerol (n-C16:1) -> Glycerophosphoglycerol + acyl phosphatidylglycerol (n-C16:1) | cytosol | - | UTI89_C4389 | -
Phosphatidylserine syntase (n-C16:1) | CDP-1,2-dihexadec-9-enoylglycerol + L-Serine -> phosphatidylserine (dihexadec-9-enoyl, n-C16:1) + H+ + CMP | cytosol | 2.7.8.8 | UTI89_C2908 | -
Phosphatidylserine decarboxylase (n-C16:1) | H+ + phosphatidylserine (dihexadec-9-enoyl, n-C16:1) -> phosphatidylethanolamine (dihexadec-9enoyl, n-C16:1) + CO2 | cytosol | 4.1.1.65 | UTI89_C4760 | -
Cyclopropane fatty acid synthase (Phosphatidylethanolamine, n-C16:0) | phosphatidylethanolamine (dihexadec-9enoyl, n-C16:1) + 2 S-Adenosyl-L-methionine -> 2 S-Adenosyl-L-homocysteine + cyclopropane phosphatidylethanolamine (dihexadec-9,10-cyclo-anoyl, n-C16:0 cyclo) + 2 H+ | cytosol | 2.1.1.79 | UTI89_C1852 | -
Acyl-phosphate:glycerol-3-phosphate acyltransferase (C18:0) | Glycerol 3-phosphate + Octadecanoyl-phosphate (n-C18:0) -> H+ + Phosphate + 1-octadecanoyl-sn-glycerol 3-phosphate | cytosol | - | UTI89_C3495 | -
1-octadecanoyl-sn-glycerol 3-phosphate O-acyltransferase (n-C18:0) | Octadecanoyl-ACP (n-C18:0ACP) + 1-octadecanoyl-sn-glycerol 3-phosphate -> acyl carrier protein + 1,2-dioctadecanoyl-sn-glycerol 3-phosphate | cytosol | 2.3.1.51 | UTI89_C3444 | -
CDP-diacylglycerol synthetase (n-C18:0) | 1,2-dioctadecanoyl-sn-glycerol 3-phosphate + H+ + CTP -> CDP-1,2-dioctadecanoylglycerol + Diphosphate | cytosol | 2.7.7.41 | UTI89_C0190 | -
CDP-Diacylglycerol pyrophostatase (n-C18:0) | CDP-1,2-dioctadecanoylglycerol + H2O -> 1,2-dioctadecanoyl-sn-glycerol 3-phosphate + 2 H+ + CMP | cytosol | 3.6.1.26 | UTI89_C4502 | -
Phosphatidate phosphatase (n-C18:0) | H2O + 1,2-dioctadecanoyl-sn-glycerol 3-phosphate -> Phosphate + 1,2-Diacyl-sn-glycerol (dioctadecanoyl, n-C18:0) | cytosol | - | UTI89_C1549 | -
Diacylglycerol kinase (n-C18:0) | 1,2-Diacyl-sn-glycerol (dioctadecanoyl, n-C18:0) + ATP -> 1,2-dioctadecanoyl-sn-glycerol 3-phosphate + H+ + ADP | cytosol | - | UTI89_C4612 | -
Phosphatidylglycerol synthase (n-C18:0) | CDP-1,2-dioctadecanoylglycerol + Glycerol 3-phosphate -> H+ + Phosphatidylglycerophosphate (dioctadecanoyl, n-C18:0) + CMP | cytosol | 2.7.8.5 | UTI89_C2113 | -
Phosphatidylglycerol phosphate phosphatase (n-C18:0) | H2O + Phosphatidylglycerophosphate (dioctadecanoyl, n-C18:0) -> Phosphatidylglycerol (dioctadecanoyl, n-C18:0) + Phosphate | cytosol | 3.1.3.27 | UTI89_C0441 or UTI89_C1549 | -
Lysophospholipase L2 (acyltransferase, 2-acyl-glycerophosphoethanolamine, n-C18:0) | 2-Acyl-sn-glycero-3-phosphoethanolamine (n-C18:0) + Phosphatidylglycerol (dioctadecanoyl, n-C18:0) -> sn-Glycero-3-phosphoethanolamine + acyl phosphatidylglycerol (n-C18:0) | cytosol | - | UTI89_C4389 | -
Lysophospholipase L2 (acyltransferase, 2-acyl-glycerophosphoglycerol, n-C18:0) | 2-Acyl-sn-glycero-3-phosphoglycerol (n-C18:0) + Phosphatidylglycerol (dioctadecanoyl, n-C18:0) -> acyl phosphatidylglycerol (n-C18:0) + Glycerophosphoglycerol | cytosol | - | UTI89_C4389 | -
Phosphatidylserine syntase (n-C18:0) | CDP-1,2-dioctadecanoylglycerol + L-Serine -> phosphatidylserine (dioctadecanoyl, n-C18:0) + H+ + CMP | cytosol | 2.7.8.8 | UTI89_C2908 | -
Phosphatidylserine decarboxylase (n-C18:0) | H+ + phosphatidylserine (dioctadecanoyl, n-C18:0) -> phosphatidylethanolamine (dioctadecanoyl, n-C18:0) + CO2 | cytosol | 4.1.1.65 | UTI89_C4760 | -
Acyl-phosphate:glycerol-3-phosphate acyltransferase (C18:1) | Glycerol 3-phosphate + Octadecanoyl-phosphate (n-C18:1) -> 1-octadec-11-enoyl-sn-glycerol 3-phosphate + H+ + Phosphate | cytosol | - | UTI89_C3495 | -
1-octadec-7-enoyl-sn-glycerol 3-phosphate O-acyltransferase (n-C18:1) | cis-octadec-11-enoyl-[acyl-carrier protein] (n-C18:1) + 1-octadec-11-enoyl-sn-glycerol 3-phosphate -> acyl carrier protein + 1,2-dioctadec-11-enoyl-sn-glycerol 3-phosphate | cytosol | 2.3.1.51 | UTI89_C3444 | -
CDP-diacylglycerol synthetase (n-C18:1) | H+ + CTP + 1,2-dioctadec-11-enoyl-sn-glycerol 3-phosphate -> CDP-1,2-dioctadec-11-enoylglycerol + Diphosphate | cytosol | 2.7.7.41 | UTI89_C0190 | -
CDP-Diacylglycerol pyrophostatase (n-C18:1) | H2O + CDP-1,2-dioctadec-11-enoylglycerol -> 2 H+ + 1,2-dioctadec-11-enoyl-sn-glycerol 3-phosphate + CMP | cytosol | 3.6.1.26 | UTI89_C4502 | -
Phosphatidate phosphatase (n-C18:1) | H2O + 1,2-dioctadec-11-enoyl-sn-glycerol 3-phosphate -> Phosphate + 1,2-Diacyl-sn-glycerol (dioctadec-11-enoyl, n-C18:1) | cytosol | - | UTI89_C1549 | -
Diacylglycerol kinase (n-C18:1) | 1,2-Diacyl-sn-glycerol (dioctadec-11-enoyl, n-C18:1) + ATP -> H+ + 1,2-dioctadec-11-enoyl-sn-glycerol 3-phosphate + ADP | cytosol | - | UTI89_C4612 | -
Phosphatidylglycerol synthase (n-C18:1) | Glycerol 3-phosphate + CDP-1,2-dioctadec-11-enoylglycerol -> H+ + CMP + Phosphatidylglycerophosphate (dioctadec-11-enoyl, n-C18:1) | cytosol | 2.7.8.5 | UTI89_C2113 | -
Phosphatidylglycerol phosphate phosphatase (n-C18:1) | Phosphatidylglycerophosphate (dioctadec-11-enoyl, n-C18:1) + H2O -> Phosphatidylglycerol (dioctadec-11-enoyl, n-C18:1) + Phosphate | cytosol | 3.1.3.27 | UTI89_C1549 or UTI89_C0441 | -
Cyclopropane fatty acid synthase (Phosphatidylglycerol, n-C18:0) | Phosphatidylglycerol (dioctadec-11-enoyl, n-C18:1) + 2 S-Adenosyl-L-methionine -> 2 S-Adenosyl-L-homocysteine + cyclopropane phosphatidylglycerol (dioctadec-11,12-cyclo-anoyl, n-C18:0 cyclo) + 2 H+ | cytosol | 2.1.1.79 | UTI89_C1852 | -
Lysophospholipase L2 (acyltransferase, 2-acyl-glycerophosphoethanolamine, n-C18:1) | 2-Acyl-sn-glycero-3-phosphoethanolamine (n-C18:1) + Phosphatidylglycerol (dioctadec-11-enoyl, n-C18:1) -> sn-Glycero-3-phosphoethanolamine + acyl phosphatidylglycerol (n-C18:1) | cytosol | - | UTI89_C4389 | -
Lysophospholipase L2 (acyltransferase, 2-acyl-glycerophosphoglycerol, n-C18:1) | 2-Acyl-sn-glycero-3-phosphoglycerol (n-C18:1) + Phosphatidylglycerol (dioctadec-11-enoyl, n-C18:1) -> acyl phosphatidylglycerol (n-C18:1) + Glycerophosphoglycerol | cytosol | - | UTI89_C4389 | -
Phosphatidylserine syntase (n-C18:1) | L-Serine + CDP-1,2-dioctadec-11-enoylglycerol -> phosphatidylserine (dioctadec-11-enoyl, n-C18:1) + H+ + CMP | cytosol | 2.7.8.8 | UTI89_C2908 | -
Phosphatidylserine decarboxylase (n-C18:1) | phosphatidylserine (dioctadec-11-enoyl, n-C18:1) + H+ -> phosphatidylethanolamine (dioctadec-11-enoyl, n-C18:1) + CO2 | cytosol | 4.1.1.65 | UTI89_C4760 | -
Cyclopropane fatty acid synthase (Phosphatidylethanolamine, n-C18:0) | phosphatidylethanolamine (dioctadec-11-enoyl, n-C18:1) + 2 S-Adenosyl-L-methionine -> cyclopropane phosphatidylethanolamine (dioctadec-11,12-cyclo-anoyl, n-C18:0 cyclo) + 2 S-Adenosyl-L-homocysteine + 2 H+ | cytosol | 2.1.1.79 | UTI89_C1852 | -
Glycerol-3-phosphate acyltransferase (C12:0) | Dodecanoyl-ACP (n-C12:0ACP) + Glycerol 3-phosphate -> 1-dodecanoyl-sn-glycerol 3-phosphate + acyl carrier protein | cytosol | 2.3.1.15 | UTI89_C1220 and UTI89_C4611 | -
Glycerol-3-phosphate acyltransferase (C14:0) | Glycerol 3-phosphate + Myristoyl-ACP (n-C14:0ACP) -> acyl carrier protein + 1-tetradecanoyl-sn-glycerol 3-phosphate | cytosol | 2.3.1.15 | UTI89_C1220 and UTI89_C4611 | -
Glycerol-3-phosphate acyltransferase (C14:1) | cis-tetradec-7-enoyl-[acyl-carrier protein] (n-C14:1) + Glycerol 3-phosphate -> acyl carrier protein + 1-tetradec-7-enoyl-sn-glycerol 3-phosphate | cytosol | 2.3.1.15 | UTI89_C1220 and UTI89_C4611 | -
Glycerol-3-phosphate acyltransferase (C16:0) | Glycerol 3-phosphate + Palmitoyl-ACP (n-C16:0ACP) -> acyl carrier protein + 1-hexadecanoyl-sn-glycerol 3-phosphate | cytosol | 2.3.1.15 | UTI89_C1220 and UTI89_C4611 | -
Glycerol-3-phosphate acyltransferase (C16:1) | Glycerol 3-phosphate + cis-hexadec-9-enoyl-[acyl-carrier protein] (n-C16:1) -> acyl carrier protein + 1-hexadec-9-enoyl-sn-glycerol 3-phosphate | cytosol | 2.3.1.15 | UTI89_C1220 and UTI89_C4611 | -
Glycerol-3-phosphate acyltransferase (C18:0) | Octadecanoyl-ACP (n-C18:0ACP) + Glycerol 3-phosphate -> acyl carrier protein + 1-octadecanoyl-sn-glycerol 3-phosphate | cytosol | 2.3.1.15 | UTI89_C1220 and UTI89_C4611 | -
Glycerol-3-phosphate acyltransferase (C18:1) | Glycerol 3-phosphate + cis-octadec-11-enoyl-[acyl-carrier protein] (n-C18:1) -> acyl carrier protein + 1-octadec-11-enoyl-sn-glycerol 3-phosphate | cytosol | 2.3.1.15 | UTI89_C1220 and UTI89_C4611 | -
Phosphatidylserine syntase (n-C14:0) | CDP-1,2-ditetradecanoylglycerol + L-Serine -> H+ + phosphatidylserine (ditetradecanoyl, n-C14:0) + CMP | cytosol | - | UTI89_C2908 | -
Phosphatidylserine decarboxylase (n-C14:0) | H+ + phosphatidylserine (ditetradecanoyl, n-C14:0) -> phosphatidylethanolamine (ditetradecanoyl, n-C14:0) + CO2 | cytosol | - | UTI89_C4760 | -
Lysophospholipase L2 (acyltransferase, 2-acyl-glycerophosphoglycerol, n-C12:0) | 2-Acyl-sn-glycero-3-phosphoglycerol (n-C12:0) + Phosphatidylglycerol (didodecanoyl, n-C12:0) -> acyl phosphatidylglycerol (n-C12:0) + Glycerophosphoglycerol | cytosol | - | UTI89_C4389 | -
Phosphatidylserine syntase (n-C12:0) | CDP-1,2-didodecanoylglycerol + L-Serine -> phosphatidylserine (didodecanoyl, n-C12:0) + H+ + CMP | cytosol | 2.7.8.8 | UTI89_C2908 | -
Phosphatidylserine decarboxylase (n-C12:0) | phosphatidylserine (didodecanoyl, n-C12:0) + H+ -> phosphatidylethanolamine (didodecanoyl, n-C12:0) + CO2 | cytosol | 4.1.1.65 | UTI89_C4760 | -
Acylphosphatase (C12:0) | Dodecanoly-phosphate (n-C12:0) + H2O -> Dodecanoate (n-C12:0) + 2 H+ + Phosphate | cytosol | - | UTI89_C1035 | -
2-acyl-glycerophospho-ethanolamine acyltransferase (n-C12:0) | 2-Acyl-sn-glycero-3-phosphoethanolamine (n-C12:0) + ATP + Dodecanoate (n-C12:0) -> AMP + Diphosphate + phosphatidylethanolamine (didodecanoyl, n-C12:0) | cytosol | - | UTI89_C3240 | -
2-acyl-glycerophospho-glycerol acyltransferase (n-C12:0) | Dodecanoate (n-C12:0) + 2-Acyl-sn-glycero-3-phosphoglycerol (n-C12:0) + ATP -> AMP + Phosphatidylglycerol (didodecanoyl, n-C12:0) + Diphosphate | cytosol | - | UTI89_C3240 | -
Acyl-(acyl carrier protein):phosphate acyltransferase (C14:0) | H+ + Phosphate + Myristoyl-ACP (n-C14:0ACP) -> acyl carrier protein + Tetradecanoyl-phosphate (n-C14:0) | cytosol | - | UTI89_C1220 and UTI89_C1215 | -
Acylphosphatase (C14:0) | Tetradecanoyl-phosphate (n-C14:0) + H2O -> 2 H+ + tetradecanoate (n-C14:0) + Phosphate | cytosol | - | UTI89_C1035 | -
2-acyl-glycerophospho-ethanolamine acyltransferase (n-C14:0) | ATP + 2-Acyl-sn-glycero-3-phosphoethanolamine (n-C14:0) + tetradecanoate (n-C14:0) -> phosphatidylethanolamine (ditetradecanoyl, n-C14:0) + AMP + Diphosphate | cytosol | - | UTI89_C3240 | -
2-acyl-glycerophospho-glycerol acyltransferase (n-C14:0) | 2-Acyl-sn-glycero-3-phosphoglycerol (n-C14:0) + tetradecanoate (n-C14:0) + ATP -> AMP + Diphosphate + Phosphatidylglycerol (ditetradecanoyl, n-C14:0) | cytosol | - | UTI89_C3240 | -
Acyl-(acyl carrier protein):phosphate acyltransferase (C14:1) | cis-tetradec-7-enoyl-[acyl-carrier protein] (n-C14:1) + H+ + Phosphate -> acyl carrier protein + Tetradecanoyl-phosphate (n-C14:1) | cytosol | - | UTI89_C1220 and UTI89_C1215 | -
Acylphosphatase (C14:1) | H2O + Tetradecanoyl-phosphate (n-C14:1) -> tetradecenoate (n-C14:1) + 2 H+ + Phosphate | cytosol | - | UTI89_C1035 | -
2-acyl-glycerophospho-ethanolamine acyltransferase (n-C14:1) | tetradecenoate (n-C14:1) + 2-Acyl-sn-glycero-3-phosphoethanolamine (n-C14:1) + ATP -> phosphatidylethanolamine (ditetradec-7-enoyl, n-C14:1) + Diphosphate + AMP | cytosol | - | UTI89_C3240 | -
2-acyl-glycerophospho-glycerol acyltransferase (n-C14:1) | tetradecenoate (n-C14:1) + 2-Acyl-sn-glycero-3-phosphoglycerol (n-C14:1) + ATP -> Phosphatidylglycerol (ditetradec-7-enoyl, n-C14:1) + AMP + Diphosphate | cytosol | - | UTI89_C3240 | -
Acyl-(acyl carrier protein):phosphate acyltransferase (C16:0) | Palmitoyl-ACP (n-C16:0ACP) + H+ + Phosphate -> acyl carrier protein + Hexadecanoyl-phosphate (n-C16:0) | cytosol | - | UTI89_C1220 and UTI89_C1215 | -
Acylphosphatase (C16:0) | Hexadecanoyl-phosphate (n-C16:0) + H2O -> 2 H+ + Phosphate + Hexadecanoate (n-C16:0) | cytosol | - | UTI89_C1035 | -
2-acyl-glycerophospho-ethanolamine acyltransferase (n-C16:0) | ATP + 2-Acyl-sn-glycero-3-phosphoethanolamine (n-C16:0) + Hexadecanoate (n-C16:0) -> AMP + Diphosphate + phosphatidylethanolamine (dihexadecanoyl, n-C16:0) | cytosol | 2.3.1.40 | UTI89_C3240 | -
2-acyl-glycerophospho-glycerol acyltransferase (n-C16:0) | ATP + 2-Acyl-sn-glycero-3-phosphoglycerol (n-C16:0) + Hexadecanoate (n-C16:0) -> AMP + Phosphatidylglycerol (dihexadecanoyl, n-C16:0) + Diphosphate | cytosol | - | UTI89_C3240 | -
Acyl-(acyl carrier protein):phosphate acyltransferase (C16:1) | cis-hexadec-9-enoyl-[acyl-carrier protein] (n-C16:1) + H+ + Phosphate -> acyl carrier protein + Hexadecanoyl-phosphate (n-C16:1) | cytosol | - | UTI89_C1220 and UTI89_C1215 | -
Acylphosphatase (C16:1) | Hexadecanoyl-phosphate (n-C16:1) + H2O -> 2 H+ + Hexadecenoate (n-C16:1) + Phosphate | cytosol | - | UTI89_C1035 | -
2-acyl-glycerophospho-ethanolamine acyltransferase (n-C16:1) | Hexadecenoate (n-C16:1) + ATP + 2-Acyl-sn-glycero-3-phosphoethanolamine (n-C16:1) -> AMP + Diphosphate + phosphatidylethanolamine (dihexadec-9enoyl, n-C16:1) | cytosol | - | UTI89_C3240 | -
2-acyl-glycerophospho-glycerol acyltransferase (n-C16:1) | Hexadecenoate (n-C16:1) + 2-Acyl-sn-glycero-3-phosphoglycerol (n-C16:1) + ATP -> AMP + Diphosphate + Phosphatidylglycerol (dihexadec-9-enoyl, n-C16:1) | cytosol | - | UTI89_C3240 | -
Acyl-(acyl carrier protein):phosphate acyltransferase (C18:0) | H+ + Octadecanoyl-ACP (n-C18:0ACP) + Phosphate -> acyl carrier protein + Octadecanoyl-phosphate (n-C18:0) | cytosol | - | UTI89_C1220 and UTI89_C1215 | -
Acylphosphatase (C18:0) | Octadecanoyl-phosphate (n-C18:0) + H2O -> octadecanoate (n-C18:0) + 2 H+ + Phosphate | cytosol | - | UTI89_C1035 | -
2-acyl-glycerophospho-ethanolamine acyltransferase (n-C18:0) | octadecanoate (n-C18:0) + 2-Acyl-sn-glycero-3-phosphoethanolamine (n-C18:0) + ATP -> phosphatidylethanolamine (dioctadecanoyl, n-C18:0) + Diphosphate + AMP | cytosol | 2.3.1.40 | UTI89_C3240 | -
2-acyl-glycerophospho-glycerol acyltransferase (n-C18:0) | octadecanoate (n-C18:0) + ATP + 2-Acyl-sn-glycero-3-phosphoglycerol (n-C18:0) -> Diphosphate + Phosphatidylglycerol (dioctadecanoyl, n-C18:0) + AMP | cytosol | - | UTI89_C3240 | -
Acyl-(acyl carrier protein):phosphate acyltransferase (C18:1) | cis-octadec-11-enoyl-[acyl-carrier protein] (n-C18:1) + H+ + Phosphate -> acyl carrier protein + Octadecanoyl-phosphate (n-C18:1) | cytosol | - | UTI89_C1220 and UTI89_C1215 | -
Acylphosphatase (C18:1) | Octadecanoyl-phosphate (n-C18:1) + H2O -> 2 H+ + octadecenoate (n-C18:1) + Phosphate | cytosol | - | UTI89_C1035 | -
2-acyl-glycerophospho-ethanolamine acyltransferase (n-C18:1) | 2-Acyl-sn-glycero-3-phosphoethanolamine (n-C18:1) + ATP + octadecenoate (n-C18:1) -> AMP + Diphosphate + phosphatidylethanolamine (dioctadec-11-enoyl, n-C18:1) | cytosol | - | UTI89_C3240 | -